Oxidative Phosphorylation in Escherichia coli (genome 562.46746)
Subsystem of BiGGr 562_46746, a genome-scale metabolic model of Escherichia coli (genome 562.46746). It holds 49 reactions and 96 genes.
The model file names no subsystems; reactions are grouped by the subsystem or pathway that their identifiers have in BiGG, VMH, KEGG or MetaCyc, so a group may be only a fragment of its pathway.

1. glycerol-3-phosphate dehydrogenase (ubiquinone-8)
   sn-glycerol 3-phosphate(2-) + ubiquinone-8 → glycerone phosphate(2-) + ubiquinol-8  (cytosol)
   Genes: (OJKICBGK_01586 and OJKICBGK_01587 and OJKICBGK_01588) or OJKICBGK_00413

2. gamma-butyrobetainyl-CoA: carnitine CoA transferase, EC 2.8.3.21
   gamma-butyrobetainyl-CoA(3-) + (R)-carnitine ⇌ (R)-carnitinyl-CoA(3-) + 4-(trimethylammonio)butanoate  (cytosol)
   Genes: OJKICBGK_04650

3. crotonobetainyl-CoA: carnitine CoA transferase, EC 2.8.3.21
   (R)-carnitine + (E)-4-(trimethylammonio)but-2-enoyl-CoA(3-) ⇌ (R)-carnitinyl-CoA(3-) + (E)-4-(trimethylammonio)but-2-enoate  (cytosol)
   Genes: OJKICBGK_04650

4. Carnityl-CoA dehydratse, EC 4.2.1.149
   (R)-carnitinyl-CoA(3-) ⇌ (E)-4-(trimethylammonio)but-2-enoyl-CoA(3-) + H2O  (cytosol)
   Genes: OJKICBGK_04652

5. carnitine-CoA racemase, EC 5.1.1
   (R)-carnitinyl-CoA(3-) ⇌ (S)-carnitinyl-CoA(3-)  (cytosol)
   Genes: OJKICBGK_04652

6. Crotonobetaine-CoA Ligase
   ATP(4-) + coenzyme A(4-) + (E)-4-(trimethylammonio)but-2-enoate → ADP(3-) + (E)-4-(trimethylammonio)but-2-enoyl-CoA(3-) + phosphate  (cytosol)
   Genes: OJKICBGK_04651

7. ATP synthase (four protons for one ATP) (periplasm), EC 3.6.3.14
   ADP(3-) [cytosol] + 4 hydron [periplasm] + phosphate [cytosol] ⇌ ATP(4-) [cytosol] + H2O [cytosol] + 3 hydron [cytosol]
   Genes: (OJKICBGK_00003 and OJKICBGK_00011 and OJKICBGK_00009 and OJKICBGK_00007 and OJKICBGK_00008 and OJKICBGK_00010 and OJKICBGK_00004 and OJKICBGK_00006 and OJKICBGK_00005) or (OJKICBGK_00011 and OJKICBGK_00009 and OJKICBGK_00007 and OJKICBGK_00008 and OJKICBGK_00010 and OJKICBGK_00004 and OJKICBGK_00006 and OJKICBGK_00005)

8. polyphosphate kinase
   ATP(4-) + diphosphate(3-) → ADP(3-) + triphosphate(4-)  (cytosol)
   Genes: OJKICBGK_01340

9. polyphosphate kinase
   ATP(4-) + phosphate → ADP(3-) + diphosphate(3-)  (cytosol)
   Genes: OJKICBGK_01340

10. D-Carnitine-CoA Ligase
   ATP(4-) + coenzyme A(4-) + (S)-carnitine → ADP(3-) + (S)-carnitinyl-CoA(3-) + phosphate  (cytosol)
   Genes: OJKICBGK_04651

11. Carnitine-CoA Ligase
   ATP(4-) + coenzyme A(4-) + (R)-carnitine → ADP(3-) + (R)-carnitinyl-CoA(3-) + phosphate  (cytosol)
   Genes: OJKICBGK_04649

12. NADH dehydrogenase (demethylmenaquinone-8 & 0 protons)
   2-demethylmenaquinone-8 + hydron + NADH(2-) → 2-demethylmenaquinol-8 + NAD(1-)  (cytosol)
   Genes: OJKICBGK_03221 or OJKICBGK_03532 or OJKICBGK_04642 or OJKICBGK_00031

13. Trimethylamine N-oxide reductase (demethylmenaquinol 8)
   2-demethylmenaquinol-8 + hydron + trimethylamine N-oxide → 2-demethylmenaquinone-8 + H2O + trimethylammonium  (cytosol)
   Genes: OJKICBGK_03704 and OJKICBGK_03703 and OJKICBGK_03705

14. glycerol-3-phosphate dehydrogenase (demethylmenaquinone-8), EC 1.1.99.5
   2-demethylmenaquinone-8 + sn-glycerol 3-phosphate(2-) → 2-demethylmenaquinol-8 + glycerone phosphate(2-)  (cytosol)
   Genes: OJKICBGK_01586 and OJKICBGK_01587 and OJKICBGK_01588

15. Dimethyl sulfoxide reductase (Demethylmenaquinol 8)
   2-demethylmenaquinol-8 + dimethyl sulfoxide → 2-demethylmenaquinone-8 + dimethyl sulfide + H2O  (cytosol)
   Genes: OJKICBGK_03704 and OJKICBGK_03703 and OJKICBGK_03705

16. NADPH Quinone Reductase (2-Demethylmenaquinone-8)
   2-demethylmenaquinone-8 + hydron + NADPH(4-) → 2-demethylmenaquinol-8 + NADP(3-)  (cytosol)
   Genes: OJKICBGK_00787

17. Trimethylamine N-oxide reductase (demethylmenaquinol 8) (periplasm)
   2-demethylmenaquinol-8 [cytosol] + hydron [periplasm] + trimethylamine N-oxide [periplasm] → 2-demethylmenaquinone-8 [cytosol] + H2O [periplasm] + trimethylammonium [periplasm]
   Genes: (OJKICBGK_03540 and OJKICBGK_03541) or (OJKICBGK_02125 and OJKICBGK_02124)

18. Hydrogenase (Demethylmenaquinone-8: 2 protons) (periplasm), EC 1.18.99.1
   2-demethylmenaquinone-8 [cytosol] + dihydrogen [cytosol] + 2 hydron [cytosol] → 2-demethylmenaquinol-8 [cytosol] + 2 hydron [periplasm]
   Genes: (OJKICBGK_03561 and OJKICBGK_03560 and OJKICBGK_03562) or (OJKICBGK_00815 and OJKICBGK_00812 and OJKICBGK_00813 and OJKICBGK_00814)

19. Dimethyl sulfoxide reductase (Demethylmenaquinol 8) (periplasm)
   2-demethylmenaquinol-8 [cytosol] + dimethyl sulfoxide [periplasm] → 2-demethylmenaquinone-8 [cytosol] + dimethyl sulfide [periplasm] + H2O [periplasm]
   Genes: OJKICBGK_02125 and OJKICBGK_02124

20. NADH dehydrogenase (demethylmenaquinone-8 & 3 protons) (periplasm), EC 1.6.5.3
   2-demethylmenaquinone-8 [cytosol] + 4 hydron [cytosol] + NADH(2-) [cytosol] → 2-demethylmenaquinol-8 [cytosol] + 3 hydron [periplasm] + NAD(1-) [cytosol]
   Genes: OJKICBGK_01551 and OJKICBGK_01553 and OJKICBGK_01546 and OJKICBGK_01548 and OJKICBGK_01552 and OJKICBGK_01542 and OJKICBGK_01554 and OJKICBGK_01543 and OJKICBGK_01547 and OJKICBGK_01549 and OJKICBGK_01544 and OJKICBGK_01550 and OJKICBGK_01545

21. NAD(P) transhydrogenase (periplasm), EC 1.6.1.1
   2 hydron [periplasm] + NADH(2-) [cytosol] + NADP(3-) [cytosol] → 2 hydron [cytosol] + NAD(1-) [cytosol] + NADPH(4-) [cytosol]
   Genes: OJKICBGK_02407 and OJKICBGK_02406

22. NADH dehydrogenase (menaquinone-8 & 0 protons)
   hydron + menaquinone-8 + NADH(2-) → menaquinol-8 + NAD(1-)  (cytosol)
   Genes: OJKICBGK_03221 or OJKICBGK_00031 or OJKICBGK_04642 or OJKICBGK_03532

23. Dimethyl sulfoxide reductase (Menaquinol 8)
   dimethyl sulfoxide + menaquinol-8 → dimethyl sulfide + H2O + menaquinone-8  (cytosol)
   Genes: (OJKICBGK_02420 and OJKICBGK_02419 and OJKICBGK_02421 and OJKICBGK_02422) or (OJKICBGK_03704 and OJKICBGK_03703 and OJKICBGK_03705 and OJKICBGK_01319 and OJKICBGK_01318) or (OJKICBGK_01319 and OJKICBGK_01318)

24. glycerol-3-phosphate dehydrogenase (menaquinone-8)
   sn-glycerol 3-phosphate(2-) + menaquinone-8 → glycerone phosphate(2-) + menaquinol-8  (cytosol)
   Genes: OJKICBGK_01586 and OJKICBGK_01587 and OJKICBGK_01588

25. Trimethylamine N-oxide reductase (menaquinol 8)
   hydron + menaquinol-8 + trimethylamine N-oxide → H2O + menaquinone-8 + trimethylammonium  (cytosol)
   Genes: (OJKICBGK_03704 and OJKICBGK_03703 and OJKICBGK_03705) or (OJKICBGK_02420 and OJKICBGK_02419 and OJKICBGK_02421 and OJKICBGK_02422)

26. Hydrogenase (menaquinone8: 2 protons) (periplasm)
   dihydrogen [cytosol] + 2 hydron [cytosol] + menaquinone-8 [cytosol] → 2 hydron [periplasm] + menaquinol-8 [cytosol]
   Genes: (OJKICBGK_03561 and OJKICBGK_03560 and OJKICBGK_03562) or (OJKICBGK_00815 and OJKICBGK_00812 and OJKICBGK_00813 and OJKICBGK_00814)

27. Trimethylamine N-oxide reductase (menaquinol 8) (periplasm)
   hydron [periplasm] + menaquinol-8 [cytosol] + trimethylamine N-oxide [periplasm] → H2O [periplasm] + menaquinone-8 [cytosol] + trimethylammonium [periplasm]
   Genes: (OJKICBGK_03540 and OJKICBGK_03541) or (OJKICBGK_02125 and OJKICBGK_02124)

28. L-Lactate dehydrogenase (menaquinone), EC 1.1.2.3
   (S)-lactate + menaquinone-8 → menaquinol-8 + pyruvate  (cytosol)
   Genes: (OJKICBGK_04351 and OJKICBGK_04349 and OJKICBGK_04350) or OJKICBGK_00191

29. Dimethyl sulfoxide reductase (Menaquinol 8) (periplasm)
   dimethyl sulfoxide [periplasm] + menaquinol-8 [cytosol] → dimethyl sulfide [periplasm] + H2O [periplasm] + menaquinone-8 [cytosol]
   Genes: OJKICBGK_02125 and OJKICBGK_02124

30. NADPH Quinone Reductase (Menaquinone-8)
   hydron + menaquinone-8 + NADPH(4-) → menaquinol-8 + NADP(3-)  (cytosol)
   Genes: OJKICBGK_00787

31. cytochrome oxidase bd (menaquinol-8: 2 protons) (periplasm)
   2 hydron [cytosol] + menaquinol-8 [cytosol] + 0.5 dioxygen [cytosol] → H2O [cytosol] + 2 hydron [periplasm] + menaquinone-8 [cytosol]
   Genes: OJKICBGK_03556 and OJKICBGK_03555

32. NADH dehydrogenase (menaquinone-8 & 3 protons) (periplasm), EC 1.6.5.3
   4 hydron [cytosol] + menaquinone-8 [cytosol] + NADH(2-) [cytosol] → 3 hydron [periplasm] + menaquinol-8 [cytosol] + NAD(1-) [cytosol]
   Genes: OJKICBGK_01551 and OJKICBGK_01553 and OJKICBGK_01546 and OJKICBGK_01548 and OJKICBGK_01552 and OJKICBGK_01542 and OJKICBGK_01554 and OJKICBGK_01543 and OJKICBGK_01547 and OJKICBGK_01549 and OJKICBGK_01544 and OJKICBGK_01550 and OJKICBGK_01545

33. quinol monooxygenase (menaquinol 8)
   menaquinol-8 + 2 dioxygen → 2 hydron + menaquinone-8 + 2 superoxide  (cytosol)
   Genes: OJKICBGK_00786

34. nitrite Reductase (NADH), EC 1.7.1.15, 1.7.1.4
   5 hydron + 3 NADH(2-) + nitrite → 2 H2O + 3 NAD(1-) + ammonium  (cytosol)
   Genes: OJKICBGK_00466 and OJKICBGK_00467

35. NAD transhydrogenase, EC 1.6.1.1, 1.6.1.2, 1.6.1.3
   NAD(1-) + NADPH(4-) → NADH(2-) + NADP(3-)  (cytosol)
   Genes: OJKICBGK_05122

36. NADH dehydrogenase (ubiquinone-8 )
   hydron + NADH(2-) + ubiquinone-8 → NAD(1-) + ubiquinol-8  (cytosol)
   Genes: OJKICBGK_03221 or OJKICBGK_04642 or OJKICBGK_00031 or OJKICBGK_03532

37. NADH dehydrogenase (ubiquinone-8 & 3 protons) (periplasm), EC 1.6.5.3
   4 hydron [cytosol] + NADH(2-) [cytosol] + ubiquinone-8 [cytosol] → 3 hydron [periplasm] + NAD(1-) [cytosol] + ubiquinol-8 [cytosol]
   Genes: OJKICBGK_00933

38. cytochrome oxidase bd (ubiquinol-8: 2 protons) (periplasm)
   2 hydron [cytosol] + 0.5 dioxygen [cytosol] + ubiquinol-8 [cytosol] → H2O [cytosol] + 2 hydron [periplasm] + ubiquinone-8 [cytosol]
   Genes: (OJKICBGK_03556 and OJKICBGK_03555) or (OJKICBGK_03921 and OJKICBGK_03922 and OJKICBGK_03920)

39. NADPH Quinone Reductase (Ubiquinone-8)
   hydron + NADPH(4-) + ubiquinone-8 → NADP(3-) + ubiquinol-8  (cytosol)
   Genes: OJKICBGK_00787

40. hydrogenase (ubiquinone-8: 2 protons) (periplasm)
   dihydrogen [cytosol] + 2 hydron [cytosol] + ubiquinone-8 [cytosol] → 2 hydron [periplasm] + ubiquinol-8 [cytosol]
   Genes: (OJKICBGK_03561 and OJKICBGK_03560 and OJKICBGK_03562) or (OJKICBGK_00815 and OJKICBGK_00812 and OJKICBGK_00813 and OJKICBGK_00814) or (OJKICBGK_01114 and OJKICBGK_01113 and OJKICBGK_01112 and OJKICBGK_01116 and OJKICBGK_01115 and OJKICBGK_01117)

41. cytochrome oxidase bo3 (ubiquinol-8: 4 protons) (periplasm)
   4 hydron [cytosol] + 0.5 dioxygen [cytosol] + ubiquinol-8 [cytosol] → H2O [cytosol] + 4 hydron [periplasm] + ubiquinone-8 [cytosol]
   Genes: OJKICBGK_04210 and OJKICBGK_04211 and OJKICBGK_04213 and OJKICBGK_04212

42. formate dehydrogenase (quinone-8) (periplasm)
   formate [periplasm] + 2 hydron [cytosol] + ubiquinone-8 [cytosol] → CO2 [periplasm] + hydron [periplasm] + ubiquinol-8 [cytosol]
   Genes: (OJKICBGK_05199 and OJKICBGK_05197 and OJKICBGK_05200) or (OJKICBGK_02638 and OJKICBGK_02635 and OJKICBGK_02636)

43. Formate Dehydrogenase (menaquinone-8) (periplasm)
   formate [periplasm] + 2 hydron [cytosol] + menaquinone-8 [cytosol] → CO2 [periplasm] + hydron [periplasm] + menaquinol-8 [cytosol]
   Genes: (OJKICBGK_02638 and OJKICBGK_02635 and OJKICBGK_02636) or (OJKICBGK_05199 and OJKICBGK_05197 and OJKICBGK_05200)

44. pyruvate oxidase
   H2O + pyruvate + ubiquinone-8 → acetate + CO2 + ubiquinol-8  (cytosol)
   Genes: OJKICBGK_03728

45. Glucose dehydrogenase (ubiquinone-8 as acceptor) (periplasm)
   D-glucopyranose [periplasm] + H2O [periplasm] + ubiquinone-8 [cytosol] → D-gluconate [periplasm] + hydron [periplasm] + ubiquinol-8 [cytosol]
   Genes: OJKICBGK_04566 or OJKICBGK_03768

46. L-Lactate dehydrogenase (ubiquinone), EC 1.1.2.3
   (S)-lactate + ubiquinone-8 → pyruvate + ubiquinol-8  (cytosol)
   Genes: (OJKICBGK_04349 and OJKICBGK_04351 and OJKICBGK_04350) or OJKICBGK_00191

47. D-lactate dehydrogenase
   (R)-lactate + ubiquinone-8 → pyruvate + ubiquinol-8  (cytosol)
   Genes: OJKICBGK_01698

48. quinol monooxygenase (Ubiquinol-8)
   2 dioxygen + ubiquinol-8 → 2 hydron + 2 superoxide + ubiquinone-8  (cytosol)
   Genes: OJKICBGK_00786

49. succinate dehydrogenase (irreversible)
   ubiquinone-8 + succinate(2-) → fumarate(2-) + ubiquinol-8  (cytosol)
   Genes: OJKICBGK_03942 and OJKICBGK_03941 and OJKICBGK_03940 and OJKICBGK_03939

Genes: OJKICBGK_01586, OJKICBGK_01587, OJKICBGK_01588, OJKICBGK_00413, OJKICBGK_03728, OJKICBGK_03221, OJKICBGK_03532, OJKICBGK_04642, OJKICBGK_00031, OJKICBGK_02420, OJKICBGK_02419, OJKICBGK_02421, OJKICBGK_02422, OJKICBGK_03704, OJKICBGK_03703, OJKICBGK_03705, OJKICBGK_01319, OJKICBGK_01318, OJKICBGK_04650, OJKICBGK_04652, OJKICBGK_05122, OJKICBGK_00466, OJKICBGK_00467, OJKICBGK_02407, OJKICBGK_02406, OJKICBGK_03540, OJKICBGK_03541, OJKICBGK_02125, OJKICBGK_02124, OJKICBGK_00003, OJKICBGK_00011, OJKICBGK_00009, OJKICBGK_00007, OJKICBGK_00008, OJKICBGK_00010, OJKICBGK_00004, OJKICBGK_00006, OJKICBGK_00005, OJKICBGK_04566, OJKICBGK_03768, OJKICBGK_03561, OJKICBGK_03560, OJKICBGK_03562, OJKICBGK_00815, OJKICBGK_00812, OJKICBGK_00813, OJKICBGK_00814, OJKICBGK_03556, OJKICBGK_03555, OJKICBGK_03921, OJKICBGK_03922, OJKICBGK_03920, OJKICBGK_04351, OJKICBGK_04349, OJKICBGK_04350, OJKICBGK_00191, OJKICBGK_00787, OJKICBGK_01340, OJKICBGK_01698, OJKICBGK_00786, OJKICBGK_01114, OJKICBGK_01113, OJKICBGK_01112, OJKICBGK_01116, OJKICBGK_01115, OJKICBGK_01117, OJKICBGK_04210, OJKICBGK_04211, OJKICBGK_04213, OJKICBGK_04212, OJKICBGK_03942, OJKICBGK_03941, OJKICBGK_03940, OJKICBGK_03939, OJKICBGK_00933, OJKICBGK_01551, OJKICBGK_01553, OJKICBGK_01546, OJKICBGK_01548, OJKICBGK_01552, OJKICBGK_01542, OJKICBGK_01554, OJKICBGK_01543, OJKICBGK_01547, OJKICBGK_01549, OJKICBGK_01544, OJKICBGK_01550, OJKICBGK_01545, OJKICBGK_04651, OJKICBGK_04649, OJKICBGK_05199, OJKICBGK_05197, OJKICBGK_05200, OJKICBGK_02638, OJKICBGK_02635, OJKICBGK_02636